One subsystem of AGORA2 Escherichia coli KTE89, a genome-scale metabolic model of Escherichia coli KTE89, version 2.01: 4 reactions and 2 genes.

- Coniferaldehyde + H2O + NADP+ ⇌ Ferulate + 2 H+ + NADPH in the cytosol. Coniferyl aldehyde:NADP oxidoreductase, encoded by WP_001313766.1 or A1W9_RS17555.
- Coniferaldehyde + H2O + NAD+ ⇌ Ferulate + 2 H+ + NADH in the cytosol. Coniferyl aldehyde:NAD oxidoreductase, encoded by A1W9_RS17555 or WP_001313766.1.
- H2O + NADP+ + Sinapaldehyde ⇌ 2 H+ + NADPH + Sinapate in the cytosol. sinapoyl aldehyde:NADP oxidoreductase, encoded by WP_001313766.1 or A1W9_RS17555.
- H2O + NAD+ + Sinapaldehyde ⇌ 2 H+ + NADH + Sinapate in the cytosol. sinapoyl aldehyde:NAD oxidoreductase, encoded by WP_001313766.1 or A1W9_RS17555.

Subsystem: Phenylpropanoid biosynthesis